ArabidopsisCoreModel (emilpaulitz/PCM): transport
Organism: Arabidopsis thaliana
192 reactions.

1. NO2 transporter
   Nitrite [cytosol] → Nitrite [chloroplast]

2. Nucleotide transporter
   ADP [chloroplast] + Orthophosphate [chloroplast] + ATP [cytosol] → ATP [chloroplast] + ADP [cytosol] + Orthophosphate [cytosol]

3. ADP/ATP carrier
   ADP [cytosol] + Orthophosphate [cytosol] + ATP [mitochondrion] → ATP [cytosol] + ADP [mitochondrion] + Orthophosphate [mitochondrion]

4. Brittle1 protein transporter
   ADP [chloroplast] → ADP [cytosol]

5. Brittle1 protein transporter
   ATP [chloroplast] → ATP [cytosol]

6. NAD transporter
   ADP [chloroplast] + NAD+ [cytosol] → ADP [cytosol] + NAD+ [chloroplast]

7. PEP/Pi translocator
   Orthophosphate [chloroplast] + Phosphoenolpyruvate [cytosol] → Orthophosphate [cytosol] + Phosphoenolpyruvate [chloroplast]

8. GCA/GCEA shuffle
   Glycolate [chloroplast] → Glycolate [cytosol]

9. GCA diffusion
   Glycolate [cytosol] → Glycolate [peroxisome]

10. GCA diffusion (reversible)
   Glycolate [peroxisome] → Glycolate [cytosol]

11. G6P exporter
   Orthophosphate [chloroplast] + D-Glucose 6-phosphate [cytosol] → D-Glucose 6-phosphate [chloroplast] + Orthophosphate [cytosol]

12. Glc transporter
   D-Glucose [chloroplast] → D-Glucose [cytosol]

13. Mas exporter
   Maltose [chloroplast] → Maltose [cytosol]

14. Polyol transporter 5
   D-Ribose [cytosol] → D-Ribose [chloroplast]

15. P5C exporter
   1-Pyrroline-5-carboxylate [chloroplast] → 1-Pyrroline-5-carboxylate [cytosol]

16. P5C exporter
   1-Pyrroline-5-carboxylate [mitochondrion] → 1-Pyrroline-5-carboxylate [cytosol]

17. PRPP exporter
   H+ [chloroplast] + 5-Phosphoribosyl 1-pyrophosphate [chloroplast] → 5-Phosphoribosyl 1-pyrophosphate [cytosol]

18. Fum exporter
   Fumarate [chloroplast] → Fumarate [cytosol]

19. H-Cys exporter
   L-Homocysteine [chloroplast] → L-Homocysteine [cytosol]

20. ORO exporter
   Orotate [mitochondrion] → Orotate [cytosol]

21. DHO shuffle
   Dihydroorotate [chloroplast] → Dihydroorotate [cytosol]

22. DHO shuffle
   Dihydroorotate [cytosol] → Dihydroorotate [mitochondrion]

23. O2 diffusion
   O2 [cytosol] → O2 [chloroplast]

24. O2 diffusion
   O2 [cytosol] → O2 [mitochondrion]

25. O2 diffusion
   O2 [cytosol] → O2 [peroxisome]

26. CO2 diffusion
   CO2 [cytosol] → CO2 [chloroplast]

27. CO2 diffusion
   CO2 [cytosol] → CO2 [mitochondrion]

28. H2O diffusion
   H2O [cytosol] → H2O [chloroplast]

29. H2O diffusion
   H2O [cytosol] → H2O [mitochondrion]

30. H2O diffusion
   H2O [cytosol] → H2O [peroxisome]

31. Proton diffusion
   H+ [cytosol] → H+ [peroxisome]

32. NH4 diffusion
   Ammonia [cytosol] → Ammonia [chloroplast]

33. NH4 diffusion
   Ammonia [cytosol] → Ammonia [mitochondrion]

34. Ala exporter
   L-Alanine [chloroplast] → L-Alanine [cytosol]

35. B0,+-type amino acid transporter 1
   L-Alanine [cytosol] → L-Alanine [mitochondrion]

36. B0,+-type amino acid transporter 1 (reversible)
   L-Alanine [mitochondrion] → L-Alanine [cytosol]

37. Ala diffusion
   L-Alanine [cytosol] → L-Alanine [peroxisome]

38. Ala diffusion (reversible)
   L-Alanine [peroxisome] → L-Alanine [cytosol]

39. Arg exporter
   L-Arginine [chloroplast] → L-Arginine [cytosol]

40. B0,+-type amino acid transporter 1
   L-Arginine [cytosol] → L-Arginine [mitochondrion]

41. B0,+-type amino acid transporter 1 (reversible)
   L-Arginine [mitochondrion] → L-Arginine [cytosol]

42. Basic amino acid carriers
   L-Arginine [cytosol] + L-Histidine [mitochondrion] → L-Arginine [mitochondrion] + L-Histidine [cytosol]

43. His diffusion
   L-Histidine [cytosol] → L-Histidine [peroxisome]

44. His diffusion (reversible)
   L-Histidine [peroxisome] → L-Histidine [cytosol]

45. His importer
   L-Histidine [cytosol] → L-Histidine [mitochondrion]

46. Basic amino acid carriers
   L-Arginine [cytosol] + L-Lysine [mitochondrion] → L-Arginine [mitochondrion] + L-Lysine [cytosol]

47. B0,+-type amino acid transporter 1
   L-Lysine [cytosol] → L-Lysine [mitochondrion]

48. B0,+-type amino acid transporter 1 (reversible)
   L-Lysine [mitochondrion] → L-Lysine [cytosol]

49. Lys diffusion
   L-Lysine [cytosol] → L-Lysine [peroxisome]

50. Lys diffusion (reversible)
   L-Lysine [peroxisome] → L-Lysine [cytosol]

51. Arg diffusion
   L-Arginine [cytosol] → L-Arginine [peroxisome]

52. Arg diffusion (reversible)
   L-Arginine [peroxisome] → L-Arginine [cytosol]

53. His exporter
   L-Histidine [chloroplast] → L-Histidine [cytosol]

54. Ile exporter
   L-Isoleucine [chloroplast] → L-Isoleucine [cytosol]

55. Ile diffusion
   L-Isoleucine [cytosol] → L-Isoleucine [peroxisome]

56. Ile diffusion (reversible)
   L-Isoleucine [peroxisome] → L-Isoleucine [cytosol]

57. Ile importer
   L-Isoleucine [cytosol] → L-Isoleucine [mitochondrion]

58. Leu exporter
   L-Leucine [chloroplast] → L-Leucine [cytosol]

59. Leu diffusion
   L-Leucine [cytosol] → L-Leucine [peroxisome]

60. Leu diffusion (reversible)
   L-Leucine [peroxisome] → L-Leucine [cytosol]

61. Leu importer
   L-Leucine [cytosol] → L-Leucine [mitochondrion]

62. Lys exporter
   L-Lysine [chloroplast] → L-Lysine [cytosol]

63. Phe exporter
   L-Phenylalanine [chloroplast] → L-Phenylalanine [cytosol]

64. Phe diffusion
   L-Phenylalanine [cytosol] → L-Phenylalanine [peroxisome]

65. Phe diffusion (reversible)
   L-Phenylalanine [peroxisome] → L-Phenylalanine [cytosol]

66. Phe importer
   L-Phenylalanine [cytosol] → L-Phenylalanine [mitochondrion]

67. Ser exporter
   L-Serine [chloroplast] → L-Serine [cytosol]

68. Ser diffusion
   L-Serine [cytosol] → L-Serine [peroxisome]

69. Ser diffusion (reversible)
   L-Serine [peroxisome] → L-Serine [cytosol]

70. Ser importer
   L-Serine [cytosol] → L-Serine [mitochondrion]

71. Gly/Ser shuffle
   L-Serine [mitochondrion] + Glycine [cytosol] → Glycine [mitochondrion] + L-Serine [cytosol]

72. Thr exporter
   L-Threonine [chloroplast] → L-Threonine [cytosol]

73. Thr diffusion
   L-Threonine [cytosol] → L-Threonine [peroxisome]

74. Thr diffusion (reversible)
   L-Threonine [peroxisome] → L-Threonine [cytosol]

75. Thr importer
   L-Threonine [cytosol] → L-Threonine [mitochondrion]

76. Trp exporter
   L-Tryptophan [chloroplast] → L-Tryptophan [cytosol]

77. Trp diffusion
   L-Tryptophan [cytosol] → L-Tryptophan [peroxisome]

78. Trp diffusion (reversible)
   L-Tryptophan [peroxisome] → L-Tryptophan [cytosol]

79. Trp importer
   L-Tryptophan [cytosol] → L-Tryptophan [mitochondrion]

80. Tyr exporter
   L-Tyrosine [chloroplast] → L-Tyrosine [cytosol]

81. Tyr diffusion
   L-Tyrosine [cytosol] → L-Tyrosine [peroxisome]

82. Tyr diffusion (reversible)
   L-Tyrosine [peroxisome] → L-Tyrosine [cytosol]

83. Tyr importer
   L-Tyrosine [cytosol] → L-Tyrosine [mitochondrion]

84. Val exporter
   L-Valine [chloroplast] → L-Valine [cytosol]

85. Val diffusion
   L-Valine [cytosol] → L-Valine [peroxisome]

86. Val diffusion (reversible)
   L-Valine [peroxisome] → L-Valine [cytosol]

87. Val importer
   L-Valine [cytosol] → L-Valine [mitochondrion]

88. NAD transporter (reversible)
   ADP [cytosol] + NAD+ [chloroplast] → ADP [chloroplast] + NAD+ [cytosol]

89. O2 diffusion (reversible)
   O2 [chloroplast] → O2 [cytosol]

90. O2 diffusion (reversible)
   O2 [mitochondrion] → O2 [cytosol]

91. O2 diffusion (reversible)
   O2 [peroxisome] → O2 [cytosol]

92. CO2 diffusion (reversible)
   CO2 [chloroplast] → CO2 [cytosol]

93. CO2 diffusion (reversible)
   CO2 [mitochondrion] → CO2 [cytosol]

94. H2O diffusion (reversible)
   H2O [chloroplast] → H2O [cytosol]

95. H2O diffusion (reversible)
   H2O [mitochondrion] → H2O [cytosol]

96. H2O diffusion (reversible)
   H2O [peroxisome] → H2O [cytosol]

97. Proton diffusion (reversible)
   H+ [peroxisome] → H+ [cytosol]

98. NH4 diffusion (reversible)
   Ammonia [chloroplast] → Ammonia [cytosol]

99. NH4 diffusion (reversible)
   Ammonia [mitochondrion] → Ammonia [cytosol]

100. SO4 diffusion
   Sulfate [cytosol] → Sulfate [chloroplast]

101. SO4 diffusion (reversible)
   Sulfate [chloroplast] → Sulfate [cytosol]

102. Brittle1 protein transporter
   Adenosine 5-phosphate [chloroplast] → Adenosine 5-phosphate [cytosol]

103. NAD transporter (reversible)
   NAD+ [chloroplast] + Adenosine 5-phosphate [cytosol] → NAD+ [cytosol] + Adenosine 5-phosphate [chloroplast]

104. NAD transporter
   NAD+ [cytosol] + Adenosine 5-phosphate [chloroplast] → NAD+ [chloroplast] + Adenosine 5-phosphate [cytosol]

105. TP/Pi translocator
   (R)-3-phosphoglycerate [chloroplast] + Orthophosphate [cytosol] → Orthophosphate [chloroplast] + (R)-3-phosphoglycerate [cytosol]

106. TP/Pi translocator (reversible)
   Orthophosphate [chloroplast] + (R)-3-phosphoglycerate [cytosol] → (R)-3-phosphoglycerate [chloroplast] + Orthophosphate [cytosol]

107. TP/Pi translocator
   D-Glyceraldehyde 3-phosphate [chloroplast] + Orthophosphate [cytosol] → Orthophosphate [chloroplast] + D-Glyceraldehyde 3-phosphate [cytosol]

108. TP/Pi translocator (reversible)
   Orthophosphate [chloroplast] + D-Glyceraldehyde 3-phosphate [cytosol] → D-Glyceraldehyde 3-phosphate [chloroplast] + Orthophosphate [cytosol]

109. TP/Pi translocator
   Dihydroxyacetone phosphate [chloroplast] + Orthophosphate [cytosol] → Orthophosphate [chloroplast] + Dihydroxyacetone phosphate [cytosol]

110. TP/Pi translocator (reversible)
   Orthophosphate [chloroplast] + Dihydroxyacetone phosphate [cytosol] → Dihydroxyacetone phosphate [chloroplast] + Orthophosphate [cytosol]

111. GCA/GCEA shuffle
   Glycerate [cytosol] → Glycerate [chloroplast]

112. Dicarboxylate carrier
   Malate [cytosol] + Orthophosphate [mitochondrion] → Orthophosphate [cytosol] + Malate [mitochondrion]

113. Dicarboxylate carrier (reversible)
   Orthophosphate [cytosol] + Malate [mitochondrion] → Malate [cytosol] + Orthophosphate [mitochondrion]

114. Dicarboxylate transporter
   Malate [cytosol] + L-Glutamate [chloroplast] → Malate [chloroplast] + L-Glutamate [cytosol]

115. B0,+-type amino acid transporter 1
   L-Glutamate [cytosol] → L-Glutamate [mitochondrion]

116. Pro/Glu antiporter
   L-Glutamate [mitochondrion] + L-Proline [cytosol] → L-Glutamate [cytosol] + L-Proline [mitochondrion]

117. Glu diffusion
   L-Glutamate [cytosol] → L-Glutamate [peroxisome]

118. Glu diffusion (reversible)
   L-Glutamate [peroxisome] → L-Glutamate [cytosol]

119. Glu importer
   L-Glutamate [cytosol] → L-Glutamate [chloroplast]

120. B0,+-type amino acid transporter 1 (reversible)
   L-Glutamate [mitochondrion] → L-Glutamate [cytosol]

121. Dicarboxylate transporter
   Malate [chloroplast] + 2-Oxoglutarate [cytosol] → Malate [cytosol] + 2-Oxoglutarate [chloroplast]

122. Di-/ri-carboxylate carrier
   Malate [cytosol] + Citrate [mitochondrion] → Malate [mitochondrion] + Citrate [cytosol]

123. Di-/ri-carboxylate carrier (reversible)
   2-Oxoglutarate [mitochondrion] + Citrate [cytosol] → Citrate [mitochondrion] + 2-Oxoglutarate [cytosol]

124. Di-/ri-carboxylate carrier
   Citrate [mitochondrion] + 2-Oxoglutarate [cytosol] → 2-Oxoglutarate [mitochondrion] + Citrate [cytosol]

125. Di-/ri-carboxylate carrier (reversible)
   Malate [mitochondrion] + Citrate [cytosol] → Malate [cytosol] + Citrate [mitochondrion]

126. Di-/ri-carboxylate carrier
   Oxaloacetate [cytosol] + Citrate [mitochondrion] → Oxaloacetate [mitochondrion] + Citrate [cytosol]

127. Di-/ri-carboxylate carrier (reversible)
   Oxaloacetate [mitochondrion] + Citrate [cytosol] → Oxaloacetate [cytosol] + Citrate [mitochondrion]

128. Di-/ri-carboxylate carrier
   Citrate [mitochondrion] + Succinate [cytosol] → Succinate [mitochondrion] + Citrate [cytosol]

129. Di-/ri-carboxylate carrier (reversible)
   Succinate [mitochondrion] + Citrate [cytosol] → Citrate [mitochondrion] + Succinate [cytosol]

130. Dicarboxylate carrier
   Orthophosphate [mitochondrion] + Succinate [cytosol] → Orthophosphate [cytosol] + Succinate [mitochondrion]

131. Dicarboxylate carrier (reversible)
   Orthophosphate [cytosol] + Succinate [mitochondrion] → Orthophosphate [mitochondrion] + Succinate [cytosol]

132. Di-/ri-carboxylate carrier
   Isocitrate [mitochondrion] + Succinate [cytosol] → Succinate [mitochondrion] + Isocitrate [cytosol]

133. Di-/ri-carboxylate carrier (reversible)
   Succinate [mitochondrion] + Isocitrate [cytosol] → Isocitrate [mitochondrion] + Succinate [cytosol]

134. Di-/ri-carboxylate carrier
   cis-Aconitate [mitochondrion] + Succinate [cytosol] → Succinate [mitochondrion] + cis-Aconitate [cytosol]

135. Di-/ri-carboxylate carrier (reversible)
   Succinate [mitochondrion] + cis-Aconitate [cytosol] → cis-Aconitate [mitochondrion] + Succinate [cytosol]

136. SCA/Fum carrier
   Fumarate [mitochondrion] + Succinate [cytosol] → Succinate [mitochondrion] + Fumarate [cytosol]

137. Di-/ri-carboxylate carrier
   cis-Aconitate [mitochondrion] + 2-Oxoglutarate [cytosol] → 2-Oxoglutarate [mitochondrion] + cis-Aconitate [cytosol]

138. Di-/ri-carboxylate carrier (reversible)
   2-Oxoglutarate [mitochondrion] + Isocitrate [cytosol] → Isocitrate [mitochondrion] + 2-Oxoglutarate [cytosol]

139. Di-/ri-carboxylate carrier
   Isocitrate [mitochondrion] + 2-Oxoglutarate [cytosol] → 2-Oxoglutarate [mitochondrion] + Isocitrate [cytosol]

140. Di-/ri-carboxylate carrier (reversible)
   2-Oxoglutarate [mitochondrion] + cis-Aconitate [cytosol] → cis-Aconitate [mitochondrion] + 2-Oxoglutarate [cytosol]

141. KG diffusion
   2-Oxoglutarate [cytosol] → 2-Oxoglutarate [peroxisome]

142. KG diffusion (reversible)
   2-Oxoglutarate [peroxisome] → 2-Oxoglutarate [cytosol]

143. Di-/ri-carboxylate carrier
   Malate [cytosol] + cis-Aconitate [mitochondrion] → Malate [mitochondrion] + cis-Aconitate [cytosol]

144. Di-/ri-carboxylate carrier (reversible)
   Malate [mitochondrion] + Isocitrate [cytosol] → Malate [cytosol] + Isocitrate [mitochondrion]

145. Di-/ri-carboxylate carrier
   Malate [cytosol] + Isocitrate [mitochondrion] → Malate [mitochondrion] + Isocitrate [cytosol]

146. Di-/ri-carboxylate carrier (reversible)
   Malate [mitochondrion] + cis-Aconitate [cytosol] → Malate [cytosol] + cis-Aconitate [mitochondrion]

147. Mal diffusion
   Malate [cytosol] → Malate [peroxisome]

148. Mal diffusion (reversible)
   Malate [peroxisome] → Malate [cytosol]

149. Di-/ri-carboxylate carrier
   Oxaloacetate [cytosol] + cis-Aconitate [mitochondrion] → Oxaloacetate [mitochondrion] + cis-Aconitate [cytosol]

150. Di-/ri-carboxylate carrier (reversible)
   Oxaloacetate [mitochondrion] + Isocitrate [cytosol] → Oxaloacetate [cytosol] + Isocitrate [mitochondrion]

151. Di-/ri-carboxylate carrier
   Oxaloacetate [cytosol] + Isocitrate [mitochondrion] → Oxaloacetate [mitochondrion] + Isocitrate [cytosol]

152. Di-/ri-carboxylate carrier (reversible)
   Oxaloacetate [mitochondrion] + cis-Aconitate [cytosol] → Oxaloacetate [cytosol] + cis-Aconitate [mitochondrion]

153. OAA diffusion
   Oxaloacetate [cytosol] → Oxaloacetate [peroxisome]

154. OAA diffusion (reversible)
   Oxaloacetate [peroxisome] → Oxaloacetate [cytosol]

155. B0,+-type amino acid transporter 1
   4-Aminobutyrate [cytosol] → 4-Aminobutyrate [mitochondrion]

156. B0,+-type amino acid transporter 1 (reversible)
   4-Aminobutyrate [mitochondrion] → 4-Aminobutyrate [cytosol]

157. Pro uniporter
   L-Proline [cytosol] → L-Proline [mitochondrion]

158. H2S diffusion
   Hydrogen sulfide [cytosol] → Hydrogen sulfide [chloroplast]

159. H2S diffusion (reversible)
   Hydrogen sulfide [chloroplast] → Hydrogen sulfide [cytosol]

160. H2S diffusion
   Hydrogen sulfide [cytosol] → Hydrogen sulfide [mitochondrion]

161. H2S diffusion (reversible)
   Hydrogen sulfide [mitochondrion] → Hydrogen sulfide [cytosol]

162. AC diffusion
   Acetate [cytosol] → Acetate [chloroplast]

163. AC diffusion (reversible)
   Acetate [chloroplast] → Acetate [cytosol]

164. AC diffusion
   Acetate [cytosol] → Acetate [mitochondrion]

165. AC diffusion (reversible)
   Acetate [mitochondrion] → Acetate [cytosol]

166. Pyr diffusion
   Pyruvate [cytosol] → Pyruvate [chloroplast]

167. Pyr diffusion (reversible)
   Pyruvate [chloroplast] → Pyruvate [cytosol]

168. Pyr diffusion
   Pyruvate [cytosol] → Pyruvate [mitochondrion]

169. Pyr diffusion (reversible)
   Pyruvate [mitochondrion] → Pyruvate [cytosol]

170. Pyr diffusion
   Pyruvate [cytosol] → Pyruvate [peroxisome]

171. Pyr diffusion (reversible)
   Pyruvate [peroxisome] → Pyruvate [cytosol]

172. GCEA diffusion
   Glycerate [cytosol] → Glycerate [peroxisome]

173. GCEA diffusion (reversible)
   Glycerate [peroxisome] → Glycerate [cytosol]

174. Asn diffusion
   L-Asparagine [cytosol] → H+ [peroxisome] + L-Asparagine [peroxisome]

175. Asn diffusion (reversible)
   H+ [peroxisome] + L-Asparagine [peroxisome] → L-Asparagine [cytosol]

176. Asn importer
   L-Asparagine [cytosol] → H+ [chloroplast] + L-Asparagine [chloroplast]

177. Asn importer
   L-Asparagine [cytosol] → L-Asparagine [mitochondrion]

178. Asp diffusion
   L-Aspartate [cytosol] → L-Aspartate [peroxisome]

179. Asp diffusion (reversible)
   L-Aspartate [peroxisome] → L-Aspartate [cytosol]

180. Cys diffusion
   L-Cysteine [cytosol] → L-Cysteine [peroxisome]

181. Cys diffusion (reversible)
   L-Cysteine [peroxisome] → L-Cysteine [cytosol]

182. Gln diffusion
   L-Glutamine [cytosol] → H+ [peroxisome] + L-Glutamine [peroxisome]

183. Gln diffusion (reversible)
   H+ [peroxisome] + L-Glutamine [peroxisome] → L-Glutamine [cytosol]

184. Gly diffusion
   Glycine [cytosol] → Glycine [peroxisome]

185. Gly diffusion (reversible)
   Glycine [peroxisome] → Glycine [cytosol]

186. Met diffusion
   L-Methionine [cytosol] → L-Methionine [peroxisome]

187. Met diffusion (reversible)
   L-Methionine [peroxisome] → L-Methionine [cytosol]

188. Met importer
   L-Methionine [cytosol] → L-Methionine [chloroplast]

189. Met importer
   L-Methionine [cytosol] → L-Methionine [mitochondrion]

190. Pro diffusion
   L-Proline [cytosol] → L-Proline [peroxisome]

191. Pro diffusion (reversible)
   L-Proline [peroxisome] → L-Proline [cytosol]

192. Pro importer
   L-Proline [cytosol] → L-Proline [chloroplast]